# Cardiolipin Biosynthesis CL(15:0/15:0/15:0/27:1(9Z)) (SMP0010527, PW011385)

Organism: Saccharomyces cerevisiae
Category: Metabolic

## Summary
The biosynthesis of cardiolipin (CL) begins in the endoplasmic reticulum. Glycerone phosphate interacts with an NADPH resulting in the release of NADP and glycerol 3-phosphate. Glycerol 3-phosphate reacts with glycerol-3-phosphate O-acyltransferase resulting in the release of 1-acyl-sn-glycerol 3-phosphate (lysophosphatidic acid or LysoPA). The resulting compound reacts with an acyl-CoA via lysophosphatidate acyltransferase, resulting in the release of a phosphatidic acid (PA or 1,2-diacyl-sn-glycerol 3-phosphate). Phosphatidic acid is transported to the mitochondrial outer membrane. Once in, it gets transported into the mitochondrial inner membrane. The phosphatidic acid reacts with cytidine triphosphate through a phosphatidate cytidyltransferase resulting in the release of a CDP-diacylglycerol (CDP-DG). The resulting compound reacts with a glycerol 3-phosphate through a CDP-diacylglycerol-glycerol-3-phosphate 3-phosphatidyltransferase resulting in the release of cytidine monophosphate and phosphatidylglycerophosphate (PGP). PGP reacts with phosphatidylglycerophosphatase GEP4 resulting in the release of phosphatidylglycerol (PG). PG reacts with a CDP-DG through a cardiolipin synthase resulting in the release of CL and cytidine monophosphate. Cardiolipin remodelling begins with the removal of an acyl chain to form 1-monolysocardiolipin (1-MLCL) via the lipase Cld1p. This is followed by the enzyme Taz1p transferring an acyl chain from a phospholipid (e.g. phosphatidylcholine) to reform cardiolipin.

## Proteins
Glycerol-3-phosphate O-acyltransferase 2 (GPT2, P36148); Glycerol-3-phosphate O-acyltransferase 1 (SCT1, P32784); acyl-CoA:lyso-phospholipid acyltransferase (ALE1, Q08548); Probable 1-acyl-sn-glycerol-3-phosphate acyltransferase (SLC1, P33333); Lipase 4 (TGL4, P36165); Lysophosphatidic acid:oleoyl-CoA acyltransferase 1 (LOA1, Q06508); Lipase 5 (TGL5, Q12043); CDP-diacylglycerol--glycerol-3-phosphate 3-phosphatidyltransferase (PGS1, P25578); Phosphatidate cytidylyltransferase, mitochondrial (TAM41, P53230); Phosphatidylglycerophosphatase GEP4, mitochondrial (GEP4, P38812); Protein UPS1, mitochondrial (UPS1, Q05776); Mitochondrial distribution and morphology protein 34 (MDM34, P53083); Phosphatidate cytidylyltransferase (CDS1, P38221); Mitochondrial distribution and morphology protein 35 (MDM35, O60200); Maintenance of mitochondrial morphology protein 1 (MMM1, P41800); Mitochondrial distribution and morphology protein 10 (MDM10, P18409); Mitochondrial distribution and morphology protein 12 (MDM12, Q92328); Cardiolipin synthase (CMP-forming) (CRD1, Q07560); lipase Cldp1 (CENPK1137D_3078, N1P9W4); transacylase Taz1p (CENPK1137D_1833, N1NWI7)

## Metabolites
(2E)-Hexadecenoyl-CoA; 1-MLCL(0:0/15:0/15:0/15:0); 1-palmitoylglycerol 3-phosphate; 2-MLCL(15:0/15:0/15:0/0:0); CDP-DG(15:0/15:0); CDP-DG(15:0/27:1(9Z)); CL(15:0/15:0/15:0/27:1(9Z)); Coenzyme A; Cytidine monophosphate; Cytidine triphosphate; Glycerol 3-phosphate; Glycerone phosphate; Hydrogen Ion; NADP; NADPH; PA(15:0/15:0); PG(15:0/15:0); PGP(15:0/15:0); Palmityl-CoA; Phosphate; Pyrophosphate; Water

## Reactions and transport
1. Hydrogen Ion + Glycerone phosphate + NADPH => NADP + Glycerol 3-phosphate
2. (2E)-Hexadecenoyl-CoA + Glycerol 3-phosphate => Coenzyme A + 1-palmitoylglycerol 3-phosphate; enzyme: Glycerol-3-phosphate O-acyltransferase (GPT2, SCT1)
3. Palmityl-CoA + 1-palmitoylglycerol 3-phosphate => Coenzyme A + PA(15:0/15:0); enzyme: oleoyl-CoA: lysophosphatidate acyltransferase (LOA1, ALE1, TGL4, SLC1, TGL5)
4. Transport: PA(15:0/15:0) [Mitochondrial Outer Membrane] => PA(15:0/15:0) [Inner Membrane]; transporter: Ups1/Mdm35p heterodimer (UPS1, MDM35)
5. Transport: PA(15:0/15:0) [Endoplasmic Reticulum] => PA(15:0/15:0) [Mitochondrial Outer Membrane]; transporter: ERMES COMPLEX (MMM1, MDM12, MDM10, MDM34)
6. Cytidine triphosphate + Hydrogen Ion + PA(15:0/15:0) => CDP-DG(15:0/15:0) + Pyrophosphate; enzyme: Phosphatidate cytidylyltransferase (CDS1, TAM41); EC 2.7.7.41
7. CDP-DG(15:0/15:0) + Glycerol 3-phosphate => Cytidine monophosphate + PGP(15:0/15:0) + Hydrogen Ion; enzyme: CDP-diacylglycerol--glycerol-3-phosphate 3-phosphatidyltransferase (PGS1); EC 2.7.8.5
8. Water + PGP(15:0/15:0) => PG(15:0/15:0) + Phosphate; enzyme: Phosphatidylglycerophosphatase GEP4, mitochondrial (GEP4); EC 3.1.3.27
9. CDP-DG(15:0/27:1(9Z)) + PG(15:0/15:0) => Cytidine monophosphate + CL(15:0/15:0/15:0/27:1(9Z)) + Hydrogen Ion; enzyme: Cardiolipin synthase (CMP-forming) (CRD1); EC 2.7.8.41
10. CL(15:0/15:0/15:0/27:1(9Z)) => CL(15:0/15:0/15:0/27:1(9Z)) (the change is not specified)
11. CL(15:0/15:0/15:0/27:1(9Z)) => 1-MLCL(0:0/15:0/15:0/15:0); enzyme: lipase Cldp1 (CENPK1137D_3078)
12. 1-MLCL(0:0/15:0/15:0/15:0) => 2-MLCL(15:0/15:0/15:0/0:0)
13. 2-MLCL(15:0/15:0/15:0/0:0) => 2-MLCL(15:0/15:0/15:0/0:0) (the change is not specified)
14. 2-MLCL(15:0/15:0/15:0/0:0) => CL(15:0/15:0/15:0/27:1(9Z)); enzyme: transacylase Taz1p (CENPK1137D_1833)